Methionine Biosynthesis in an organism or community that the file does not name
Subsystem of 2016_01_18_meoh_models (marichards/methanococcus), a genome-scale metabolic model of an organism or community that the file does not name. It holds 10 reactions and 7 genes.

1. O-Acetyl-L-homoserine acetate-lyase (adding methanethiol) (rxn06078[c0]), EC 2.5.1.49
   O-Acetyl-L-homoserine + H2S2O3 + trdrd => trdox + Homocysteine + Sulfite + Acetate  (cytosol)
   Genes: mmp0012

2. 5-Methyltetrahydropteroyltri-L-glutamate:L-homocysteine (rxn03052[c0]), EC 2.1.1.14
   Homocysteine + 5-Methyltetrahydropteroyltri-L-glutamate <=> L-Methionine + Tetrahydropteroyltri-L-glutamate  (cytosol)
   Genes: mmp0401

3. ATP:L-methione S-adenosyltransferase (rxn00126[c0]), EC 2.5.1.6
   L-Methionine + H2O + ATP => Phosphate + PPi + S-Adenosyl-L-methionine  (cytosol)
   Genes: mmp1640

4. Homocysteine Synthesis (HcyS)
   L-Aspartate4-semialdehyde + H2S + H2 <=> Homocysteine + H2O  (cytosol)
   Genes: mmp1358 and mmp1359

5. Methionine Synthase (MetS)
   Homocysteine + 5-Methyl-H4MPT => L-Methionine + H4MPT  (cytosol)
   Genes: mmp0401

6. L-Homoserine:NADP+ oxidoreductase (rxn01302[c0]), EC 1.1.1.3
   H+ + NADPH + L-Aspartate4-semialdehyde => NADP + L-Homoserine  (cytosol)
   Genes: mmp1702

7. ATP:L-homoserine O-phosphotransferase (rxn01300[c0]), EC 2.7.1.39
   L-Homoserine + ATP <=> ADP + O-Phospho-L-homoserine  (cytosol)
   Genes: mmp0295

8. O-Acetyl-L-homoserine acetate-lyase (adding methanethiol) (rxn00952[c0]), EC 2.5.1.49, 4.2.99.8, 4.2.99.10
   O-Acetyl-L-homoserine + H2S => H+ + Homocysteine + Acetate  (cytosol)
   Genes: mmp0012

9. L-Homoserine:NAD+ oxidoreductase (rxn01301[c0]), EC 1.1.1.3
   H+ + NADH + L-Aspartate4-semialdehyde => NAD + L-Homoserine  (cytosol)
   Genes: mmp1702

10. O-Succinyl-L-homoserine succinate-lyase (adding cysteine) (rxn05957[c0]), EC 2.5.1.48, 4.2.99.9, 2.5.1.-
   H2S + O-Succinyl-L-homoserine => H+ + Homocysteine + Succinate  (cytosol)
   Genes: mmp0012